# De Novo Triacylglycerol Biosynthesis TG(18:1(9Z)/20:0/20:3(8Z,11Z,14Z)) (SMP0033155, PW034057)

Organism: Homo sapiens
Category: Metabolite Pathway / Metabolic

## Description
A triglyceride (TG, triacylglycerol, TAG, or triacylglyceride) is an ester derived from glycerol and three fatty acids. Triglycerides are the main constituents of body fat in humans and other animals, as well as vegetable fat. They are also present in the blood to enable the bidirectional transference of adipose fat and blood glucose from the liver, and are a major component of human skin oils. (Wikipedia) De novo biosynthesis of triglycerides is also known as the phosphatidic acid pathway, and it is mainly associated with the liver and adipose tissue. All membrane-localized enzymes are coloured dark green in the image. First, dihydroxyacetone phosphate (or glycerone phosphate) from glycolysis is used by the cytosolic enzyme glycerol-3-phosphate dehydrogenase [NAD(+)] to synthesize sn-glycerol 3-phosphate. Second, the mitochondrial outer membrane enzyme glycerol-3-phosphate acyltransferase esterifies an acyl-group to the sn-1 position of sn-glycerol 3-phosphate to form 1-acyl-sn-glycerol 3-phosphate (lysophosphatidic acid or LPA). The next three steps are localized to the endoplasmic reticulum membrane. The enzyme 1-acyl-sn-glycerol-3-phosphate acyltransferase converts LPA into phosphatidic acid (1,2-diacyl-sn-glycerol 3-phosphate) by esterifying an acyl-group to the sn-2 position of the glycerol backbone. Next, magnesium-dependent phosphatidate phosphatase catalyzes the conversion of phosphatidic acid into diacylglycerol. Last, the enzyme diacylglycerol O-acyltransferase synthesizes triacylglycerol from diacylglycerol and a fatty acyl-CoA.

## Steps
1. NADH + Dihydroxyacetone phosphate + Hydrogen Ion => NAD + Glycerol 3-phosphate; catalyst: Glycerol-3-phosphate dehydrogenase [NAD(+)], cytoplasmic (GPD1)
2. Oleoyl-CoA + Glycerol 3-phosphate => Coenzyme A + LPA(18:1(9Z)/0:0); catalyst: Glycerol-3-phosphate acyltransferase 1, mitochondrial (GPAM)
3. Eicosanoyl-CoA + LPA(18:1(9Z)/0:0) => Coenzyme A + PA(18:1(9Z)/20:0); catalyst: 1-acyl-sn-glycerol-3-phosphate acyltransferase alpha (AGPAT1)
4. Water + PA(18:1(9Z)/20:0) => DG(18:1(9Z)/20:0/0:0) + Phosphate; catalyst: Phosphatidate phosphatase LPIN1 (LPIN1)
5. DG(18:1(9Z)/20:0/0:0) + Dihomo-gamma-Linolenoyl-CoA => Coenzyme A + TG(18:1(9Z)/20:0/20:3(8Z,11Z,14Z)); catalyst: Diacylglycerol O-acyltransferase 1 (DGAT1)

## Linked pathways
Glycolysis via Dihydroxyacetone phosphate

## Proteins
1-acyl-sn-glycerol-3-phosphate acyltransferase alpha (AGPAT1, Q99943); Diacylglycerol O-acyltransferase 1 (DGAT1, O75907); Glycerol-3-phosphate acyltransferase 1, mitochondrial (GPAM, Q9HCL2); Glycerol-3-phosphate dehydrogenase [NAD(+)], cytoplasmic (GPD1, P21695); Phosphatidate phosphatase LPIN1 (LPIN1, Q14693)

## Metabolites
Coenzyme A; DG(18:1(9Z)/20:0/0:0); Dihomo-gamma-Linolenoyl-CoA; Dihydroxyacetone phosphate; Eicosanoyl-CoA; Glycerol 3-phosphate; Hydrogen Ion; LPA(18:1(9Z)/0:0); NAD; NADH; Oleoyl-CoA; PA(18:1(9Z)/20:0); Phosphate; TG(18:1(9Z)/20:0/20:3(8Z,11Z,14Z)); Water

## References
PMID 18238778, PMID 21873652, PMID 16214399, PMID 8944226, PMID 24549054, PMID 7772607, PMID 14702039, PMID 17974005